# Fatty acid metabolism - Empedobacter haloabium
KEGG pathway ehb01212
Organism: Empedobacter haloabium (Prokaryotes > Bacteria > Betaproteobacteria > unclassified Telluria group)
Projected from a reference pathway through KEGG orthologs, so not all of it need apply to this organism.
Class: Pathway map

[Fatty acid biosynthesis, elongation (module M00083, complete in this genome)]
Step 1: Acetyl-[acyl-carrier protein] + Malonyl-[acyl-carrier protein] => Acetoacetyl-[acp]. Acetyl-[acyl-carrier protein] + Malonyl-[acyl-carrier protein] <=> Acetoacetyl-[acp] + CO2 + Acyl-carrier protein (R04355, EC 2.3.1.179, 2.3.1.41). Catalysed by 3-oxoacyl-[acyl-carrier-protein] synthase I: E7V67_004310; 3-oxoacyl-[acyl-carrier-protein] synthase II: fabF (E7V67_017240).
Step 2: Acetoacetyl-[acp] => (3R)-3-Hydroxybutanoyl-[acyl-carrier protein]. (3R)-3-Hydroxybutanoyl-[acyl-carrier protein] + NADP+ <=> Acetoacetyl-[acp] + NADPH + H+ (R04533, EC 1.1.1.100). Catalysed by 3-oxoacyl-[acyl-carrier protein] reductase: fabG (E7V67_004320), E7V67_005465, E7V67_006645, fabG (E7V67_017250).
Step 3: (3R)-3-Hydroxybutanoyl-[acyl-carrier protein] => But-2-enoyl-[acyl-carrier protein]. (3R)-3-Hydroxybutanoyl-[acyl-carrier protein] <=> But-2-enoyl-[acyl-carrier protein] + H2O (R04428, EC 4.2.1.59). Catalysed by 3-hydroxyacyl-[acyl-carrier-protein] dehydratase: E7V67_004300, fabZ (E7V67_015375).
Step 4: But-2-enoyl-[acyl-carrier protein] => Butyryl-[acp]. Butyryl-[acp] + NAD+ <=> But-2-enoyl-[acyl-carrier protein] + NADH + H+ (R04429, EC 1.3.1.9). Catalysed by enoyl-[acyl-carrier protein] reductase I: fabI (E7V67_009055). Alternatively: Butyryl-[acp] + NADP+ <=> But-2-enoyl-[acyl-carrier protein] + NADPH + H+ (R04430, EC 1.3.1.10). Catalysed by enoyl-[acyl-carrier protein] reductase I: fabI.
Step 5: Butyryl-[acp] + Malonyl-[acyl-carrier protein] => 3-Oxohexanoyl-[acp]. Butyryl-[acp] + Malonyl-[acyl-carrier protein] <=> 3-Oxohexanoyl-[acp] + CO2 + Acyl-carrier protein (R04952, EC 2.3.1.179, 2.3.1.41). Catalysed by 3-oxoacyl-[acyl-carrier-protein] synthase I: E7V67_004310; 3-oxoacyl-[acyl-carrier-protein] synthase II: fabF.
Step 6: 3-Oxohexanoyl-[acp] => (3R)-3-Hydroxyhexanoyl-[acyl-carrier protein]. (3R)-3-Hydroxyhexanoyl-[acyl-carrier protein] + NADP+ <=> 3-Oxohexanoyl-[acp] + NADPH + H+ (R04953, EC 1.1.1.100). Catalysed by 3-oxoacyl-[acyl-carrier protein] reductase: fabG, E7V67_005465, E7V67_006645.
Step 7: (3R)-3-Hydroxyhexanoyl-[acyl-carrier protein] => trans-Hex-2-enoyl-[acp]. (3R)-3-Hydroxyhexanoyl-[acyl-carrier protein] <=> trans-Hex-2-enoyl-[acp] + H2O (R04954, EC 4.2.1.59). Catalysed by 3-hydroxyacyl-[acyl-carrier-protein] dehydratase: E7V67_004300, fabZ.
Step 8: trans-Hex-2-enoyl-[acp] => Hexanoyl-[acp]. Hexanoyl-[acp] + NAD+ <=> trans-Hex-2-enoyl-[acp] + NADH + H+ (R04955, EC 1.3.1.9). Catalysed by enoyl-[acyl-carrier protein] reductase I: fabI. Alternatively: Hexanoyl-[acp] + NADP+ <=> trans-Hex-2-enoyl-[acp] + NADPH + H+ (R04956, EC 1.3.1.10). Catalysed by enoyl-[acyl-carrier protein] reductase I: fabI.
Step 9: Hexanoyl-[acp] + Malonyl-[acyl-carrier protein] => 3-Oxooctanoyl-[acp]. Hexanoyl-[acp] + Malonyl-[acyl-carrier protein] <=> 3-Oxooctanoyl-[acp] + CO2 + Acyl-carrier protein (R04957, EC 2.3.1.179, 2.3.1.41). Catalysed by 3-oxoacyl-[acyl-carrier-protein] synthase I: E7V67_004310; 3-oxoacyl-[acyl-carrier-protein] synthase II: fabF.
Step 10: 3-Oxooctanoyl-[acp] => (3R)-3-Hydroxyoctanoyl-[acyl-carrier protein]. (3R)-3-Hydroxyoctanoyl-[acyl-carrier protein] + NADP+ <=> 3-Oxooctanoyl-[acp] + NADPH + H+ (R04536, EC 1.1.1.100). Catalysed by 3-oxoacyl-[acyl-carrier protein] reductase: fabG, E7V67_005465, E7V67_006645.
Step 11: (3R)-3-Hydroxyoctanoyl-[acyl-carrier protein] => trans-Oct-2-enoyl-[acp]. (3R)-3-Hydroxyoctanoyl-[acyl-carrier protein] <=> trans-Oct-2-enoyl-[acp] + H2O (R04537, EC 4.2.1.59). Catalysed by 3-hydroxyacyl-[acyl-carrier-protein] dehydratase: E7V67_004300, fabZ.
Step 12: trans-Oct-2-enoyl-[acp] => Octanoyl-[acp]. Octanoyl-[acp] + NAD+ <=> trans-Oct-2-enoyl-[acp] + NADH + H+ (R04958, EC 1.3.1.9). Catalysed by enoyl-[acyl-carrier protein] reductase I: fabI. Alternatively: Octanoyl-[acp] + NADP+ <=> trans-Oct-2-enoyl-[acp] + NADPH + H+ (R04959, EC 1.3.1.10). Catalysed by enoyl-[acyl-carrier protein] reductase I: fabI.
Step 13: Octanoyl-[acp] + Malonyl-[acyl-carrier protein] => 3-Oxodecanoyl-[acp]. Octanoyl-[acp] + Malonyl-[acyl-carrier protein] <=> 3-Oxodecanoyl-[acp] + CO2 + Acyl-carrier protein (R04960, EC 2.3.1.179, 2.3.1.41). Catalysed by 3-oxoacyl-[acyl-carrier-protein] synthase I: E7V67_004310; 3-oxoacyl-[acyl-carrier-protein] synthase II: fabF.
Step 14: 3-Oxodecanoyl-[acp] => (3R)-3-Hydroxydecanoyl-[acyl-carrier protein]. (3R)-3-Hydroxydecanoyl-[acyl-carrier protein] + NADP+ <=> 3-Oxodecanoyl-[acp] + NADPH (R04534, EC 1.1.1.100). Catalysed by 3-oxoacyl-[acyl-carrier protein] reductase: fabG, E7V67_005465, E7V67_006645.
Step 15: (3R)-3-Hydroxydecanoyl-[acyl-carrier protein] => trans-Dec-2-enoyl-[acp]. (3R)-3-Hydroxydecanoyl-[acyl-carrier protein] <=> trans-Dec-2-enoyl-[acp] + H2O (R04535, EC 4.2.1.59). Catalysed by 3-hydroxyacyl-[acyl-carrier-protein] dehydratase: E7V67_004300, fabZ.
Step 16: trans-Dec-2-enoyl-[acp] => Decanoyl-[acp]. Decanoyl-[acp] + NAD+ <=> trans-Dec-2-enoyl-[acp] + NADH + H+ (R04961, EC 1.3.1.9). Catalysed by enoyl-[acyl-carrier protein] reductase I: fabI. Alternatively: Decanoyl-[acp] + NADP+ <=> trans-Dec-2-enoyl-[acp] + NADPH + H+ (R04962, EC 1.3.1.10). Catalysed by enoyl-[acyl-carrier protein] reductase I: fabI.
Step 17: Decanoyl-[acp] + Malonyl-[acyl-carrier protein] => 3-Oxododecanoyl-[acp]. Decanoyl-[acp] + Malonyl-[acyl-carrier protein] <=> 3-Oxododecanoyl-[acp] + CO2 + Acyl-carrier protein (R04963, EC 2.3.1.179, 2.3.1.41). Catalysed by 3-oxoacyl-[acyl-carrier-protein] synthase I: E7V67_004310; 3-oxoacyl-[acyl-carrier-protein] synthase II: fabF.
Step 18: 3-Oxododecanoyl-[acp] => (3R)-3-Hydroxydodecanoyl-[acyl-carrier protein]. (3R)-3-Hydroxydodecanoyl-[acyl-carrier protein] + NADP+ <=> 3-Oxododecanoyl-[acp] + NADPH + H+ (R04964, EC 1.1.1.100). Catalysed by 3-oxoacyl-[acyl-carrier protein] reductase: fabG, E7V67_005465, E7V67_006645.
Step 19: (3R)-3-Hydroxydodecanoyl-[acyl-carrier protein] => trans-Dodec-2-enoyl-[acp]. (3R)-3-Hydroxydodecanoyl-[acyl-carrier protein] <=> trans-Dodec-2-enoyl-[acp] + H2O (R04965, EC 4.2.1.59). Catalysed by 3-hydroxyacyl-[acyl-carrier-protein] dehydratase: E7V67_004300, fabZ.
Step 20: trans-Dodec-2-enoyl-[acp] => Dodecanoyl-[acyl-carrier protein]. Dodecanoyl-[acyl-carrier protein] + NAD+ <=> trans-Dodec-2-enoyl-[acp] + NADH + H+ (R04724, EC 1.3.1.9). Catalysed by enoyl-[acyl-carrier protein] reductase I: fabI. Alternatively: Dodecanoyl-[acyl-carrier protein] + NADP+ <=> trans-Dodec-2-enoyl-[acp] + NADPH + H+ (R04725, EC 1.3.1.10). Catalysed by enoyl-[acyl-carrier protein] reductase I: fabI.
Step 21: Dodecanoyl-[acyl-carrier protein] + Malonyl-[acyl-carrier protein] => 3-Oxotetradecanoyl-[acp]. Dodecanoyl-[acyl-carrier protein] + Malonyl-[acyl-carrier protein] <=> 3-Oxotetradecanoyl-[acp] + CO2 + Acyl-carrier protein (R04726, EC 2.3.1.179, 2.3.1.41). Catalysed by 3-oxoacyl-[acyl-carrier-protein] synthase I: E7V67_004310; 3-oxoacyl-[acyl-carrier-protein] synthase II: fabF.
Step 22: 3-Oxotetradecanoyl-[acp] => (3R)-3-Hydroxytetradecanoyl-[acyl-carrier protein]. (3R)-3-Hydroxytetradecanoyl-[acyl-carrier protein] + NADP+ <=> 3-Oxotetradecanoyl-[acp] + NADPH + H+ (R04566, EC 1.1.1.100). Catalysed by 3-oxoacyl-[acyl-carrier protein] reductase: fabG, E7V67_005465, E7V67_006645.
Step 23: (3R)-3-Hydroxytetradecanoyl-[acyl-carrier protein] => trans-Tetradec-2-enoyl-[acp]. (3R)-3-Hydroxytetradecanoyl-[acyl-carrier protein] <=> trans-Tetradec-2-enoyl-[acp] + H2O (R04568, EC 4.2.1.59). Catalysed by 3-hydroxyacyl-[acyl-carrier-protein] dehydratase: E7V67_004300, fabZ.
Step 24: trans-Tetradec-2-enoyl-[acp] => Tetradecanoyl-[acp]. Tetradecanoyl-[acp] + NAD+ <=> trans-Tetradec-2-enoyl-[acp] + NADH + H+ (R04966, EC 1.3.1.9). Catalysed by enoyl-[acyl-carrier protein] reductase I: fabI. Alternatively: Tetradecanoyl-[acp] + NADP+ <=> trans-Tetradec-2-enoyl-[acp] + NADPH + H+ (R04967, EC 1.3.1.10). Catalysed by enoyl-[acyl-carrier protein] reductase I: fabI.
Step 25: Tetradecanoyl-[acp] + Malonyl-[acyl-carrier protein] => 3-Oxohexadecanoyl-[acp]. Tetradecanoyl-[acp] + Malonyl-[acyl-carrier protein] <=> 3-Oxohexadecanoyl-[acp] + CO2 + Acyl-carrier protein (R04968, EC 2.3.1.179, 2.3.1.41). Catalysed by 3-oxoacyl-[acyl-carrier-protein] synthase I: E7V67_004310; 3-oxoacyl-[acyl-carrier-protein] synthase II: fabF.
Step 26: 3-Oxohexadecanoyl-[acp] => (3R)-3-Hydroxypalmitoyl-[acyl-carrier protein]. (3R)-3-Hydroxypalmitoyl-[acyl-carrier protein] + NADP+ <=> 3-Oxohexadecanoyl-[acp] + NADPH + H+ (R04543, EC 1.1.1.100). Catalysed by 3-oxoacyl-[acyl-carrier protein] reductase: fabG, E7V67_005465, E7V67_006645.
Step 27: (3R)-3-Hydroxypalmitoyl-[acyl-carrier protein] => trans-Hexadec-2-enoyl-[acp]. (3R)-3-Hydroxypalmitoyl-[acyl-carrier protein] <=> trans-Hexadec-2-enoyl-[acp] + H2O (R04544, EC 4.2.1.59). Catalysed by 3-hydroxyacyl-[acyl-carrier-protein] dehydratase: E7V67_004300, fabZ.
Step 28: trans-Hexadec-2-enoyl-[acp] => Hexadecanoyl-[acp]. Hexadecanoyl-[acp] + NAD+ <=> trans-Hexadec-2-enoyl-[acp] + NADH + H+ (R04969, EC 1.3.1.9). Catalysed by enoyl-[acyl-carrier protein] reductase I: fabI. Alternatively: Hexadecanoyl-[acp] + NADP+ <=> trans-Hexadec-2-enoyl-[acp] + NADPH + H+ (R04970, EC 1.3.1.10). Catalysed by enoyl-[acyl-carrier protein] reductase I: fabI.

[Fatty acid biosynthesis, initiation (module M00082, complete in this genome)]
Step 1: Acetyl-CoA => Malonyl-CoA. ATP + Acetyl-CoA + HCO3- <=> ADP + Orthophosphate + Malonyl-CoA (R00742, EC 6.4.1.2). Catalysed by acetyl-CoA carboxylase, biotin carboxylase subunit: accC (E7V67_002705); acetyl-CoA carboxylase carboxyl transferase subunit alpha: E7V67_009605; acetyl-CoA carboxylase carboxyl transferase subunit beta: accD (E7V67_019590); acetyl-CoA carboxylase biotin carboxyl carrier protein: accB (E7V67_002710).
Step 2: Malonyl-CoA => Malonyl-[acyl-carrier protein]. Malonyl-CoA + Acyl-carrier protein <=> CoA + Malonyl-[acyl-carrier protein] (R01626, EC 2.3.1.39). Catalysed by [acyl-carrier-protein] S-malonyltransferase: fabD (E7V67_017255).
Step 3: From the substrate of step 1: Acetyl-CoA => Acetyl-[acyl-carrier protein]. Reaction R01624. No gene is listed for this step.
Step 4: Acetyl-[acyl-carrier protein] + Malonyl-[acyl-carrier protein] => Acetoacetyl-[acp]. Reaction R04355 (E7V67_004310, fabF), as in step 1 of module M00083.
- Alternative to steps 3-4: Acetyl-CoA + Malonyl-[acyl-carrier protein] => Acetoacetyl-[acp]. Acetyl-CoA + Malonyl-[acyl-carrier protein] <=> Acetoacetyl-[acp] + CoA + CO2 (R10707, EC 2.3.1.180). Catalysed by 3-oxoacyl-[acyl-carrier-protein] synthase III: E7V67_017260.

[beta-Oxidation (module M00087, partly present)]
Step 1: Palmitoyl-CoA => trans-Hexadec-2-enoyl-CoA. Palmitoyl-CoA + FAD <=> trans-Hexadec-2-enoyl-CoA + FADH2 (R01279, EC 1.3.8.7). Catalysed by acyl-CoA dehydrogenase: E7V67_000185, E7V67_006755, E7V67_011845.
Step 2: trans-Hexadec-2-enoyl-CoA <=> (S)-3-Hydroxyhexadecanoyl-CoA. Reaction R04738. No gene is listed for this step.
Step 3: (S)-3-Hydroxyhexadecanoyl-CoA <=> 3-Oxopalmitoyl-CoA. (S)-3-Hydroxyhexadecanoyl-CoA + NAD+ <=> 3-Oxopalmitoyl-CoA + NADH + H+ (R04737, EC 1.1.1.35). Catalysed by 3-hydroxyacyl-CoA dehydrogenase: E7V67_013560, E7V67_022330, E7V67_023735.
Step 4: 3-Oxopalmitoyl-CoA <=> Tetradecanoyl-CoA + Acetyl-CoA. Tetradecanoyl-CoA + Acetyl-CoA <=> CoA + 3-Oxopalmitoyl-CoA (R03991, EC 2.3.1.16). Catalysed by acetyl-CoA acyltransferase: E7V67_012890, E7V67_022325, E7V67_023730.
Step 5: Tetradecanoyl-CoA => trans-Tetradec-2-enoyl-CoA. Tetradecanoyl-CoA + FAD <=> trans-Tetradec-2-enoyl-CoA + FADH2 (R03990, EC 1.3.8.7). Catalysed by acyl-CoA dehydrogenase: E7V67_000185, E7V67_006755, E7V67_011845.
Step 6: trans-Tetradec-2-enoyl-CoA <=> (S)-3-Hydroxytetradecanoyl-CoA. Reaction R04740. No gene is listed for this step.
Step 7: (S)-3-Hydroxytetradecanoyl-CoA <=> 3-Oxotetradecanoyl-CoA. (S)-3-Hydroxytetradecanoyl-CoA + NAD+ <=> 3-Oxotetradecanoyl-CoA + NADH (R04739, EC 1.1.1.35). Catalysed by 3-hydroxyacyl-CoA dehydrogenase: E7V67_013560, E7V67_022330, E7V67_023735.
Step 8: 3-Oxotetradecanoyl-CoA <=> Lauroyl-CoA + Acetyl-CoA. Lauroyl-CoA + Acetyl-CoA <=> CoA + 3-Oxotetradecanoyl-CoA (R03858, EC 2.3.1.16). Catalysed by acetyl-CoA acyltransferase: E7V67_012890, E7V67_022325, E7V67_023730.
Step 9: Lauroyl-CoA => 2-trans-Dodecenoyl-CoA. Lauroyl-CoA + FAD <=> 2-trans-Dodecenoyl-CoA + FADH2 (R03857, EC 1.3.8.7). Catalysed by acyl-CoA dehydrogenase: E7V67_000185, E7V67_006755, E7V67_011845.
Step 10: 2-trans-Dodecenoyl-CoA <=> (S)-3-Hydroxydodecanoyl-CoA. Reaction R04170. No gene is listed for this step.
Step 11: (S)-3-Hydroxydodecanoyl-CoA <=> 3-Oxododecanoyl-CoA. (S)-3-Hydroxydodecanoyl-CoA + NAD+ <=> 3-Oxododecanoyl-CoA + NADH + H+ (R04741, EC 1.1.1.35). Catalysed by 3-hydroxyacyl-CoA dehydrogenase: E7V67_013560, E7V67_022330, E7V67_023735.
Step 12: 3-Oxododecanoyl-CoA <=> Decanoyl-CoA + Acetyl-CoA. Decanoyl-CoA + Acetyl-CoA <=> CoA + 3-Oxododecanoyl-CoA (R04742, EC 2.3.1.16). Catalysed by acetyl-CoA acyltransferase: E7V67_012890, E7V67_022325, E7V67_023730.
Step 13: Decanoyl-CoA => trans-Dec-2-enoyl-CoA. Decanoyl-CoA + FAD <=> trans-Dec-2-enoyl-CoA + FADH2 (R04754, EC 1.3.8.7). Catalysed by acyl-CoA dehydrogenase: E7V67_000185, E7V67_006755, E7V67_011845.
Step 14: trans-Dec-2-enoyl-CoA <=> (S)-Hydroxydecanoyl-CoA. Reaction R04744. No gene is listed for this step.
Step 15: (S)-Hydroxydecanoyl-CoA <=> 3-Oxodecanoyl-CoA. (S)-Hydroxydecanoyl-CoA + NAD+ <=> 3-Oxodecanoyl-CoA + NADH + H+ (R04743, EC 1.1.1.35). Catalysed by 3-hydroxyacyl-CoA dehydrogenase: E7V67_013560, E7V67_022330, E7V67_023735.
Step 16: 3-Oxodecanoyl-CoA <=> Octanoyl-CoA + Acetyl-CoA. Octanoyl-CoA + Acetyl-CoA <=> CoA + 3-Oxodecanoyl-CoA (R03778, EC 2.3.1.16). Catalysed by acetyl-CoA acyltransferase: E7V67_012890, E7V67_022325, E7V67_023730.
Step 17: Octanoyl-CoA => trans-Oct-2-enoyl-CoA. Octanoyl-CoA + FAD <=> trans-Oct-2-enoyl-CoA + FADH2 (R03777, EC 1.3.8.7). Catalysed by acyl-CoA dehydrogenase: E7V67_000185, E7V67_006755, E7V67_011845.
Step 18: trans-Oct-2-enoyl-CoA <=> (S)-3-Hydroxyoctanoyl-CoA. Reaction R04746. No gene is listed for this step.
Step 19: (S)-3-Hydroxyoctanoyl-CoA <=> 3-Oxooctanoyl-CoA. (S)-3-Hydroxyoctanoyl-CoA + NAD+ <=> 3-Oxooctanoyl-CoA + NADH + H+ (R04745, EC 1.1.1.35). Catalysed by 3-hydroxyacyl-CoA dehydrogenase: E7V67_013560, E7V67_022330, E7V67_023735.
Step 20: 3-Oxooctanoyl-CoA <=> Hexanoyl-CoA + Acetyl-CoA. Hexanoyl-CoA + Acetyl-CoA <=> CoA + 3-Oxooctanoyl-CoA (R04747, EC 2.3.1.16). Catalysed by acetyl-CoA acyltransferase: E7V67_012890, E7V67_022325, E7V67_023730.
Step 21: Hexanoyl-CoA => trans-Hex-2-enoyl-CoA. Hexanoyl-CoA + FAD <=> trans-Hex-2-enoyl-CoA + FADH2 (R04751, EC 1.3.8.1, 1.3.8.7). Catalysed by butyryl-CoA dehydrogenase: E7V67_026460; acyl-CoA dehydrogenase: E7V67_000185, E7V67_006755, E7V67_011845.
Step 22: trans-Hex-2-enoyl-CoA <=> (S)-Hydroxyhexanoyl-CoA. Reaction R04749. No gene is listed for this step.
Step 23: (S)-Hydroxyhexanoyl-CoA <=> 3-Oxohexanoyl-CoA. (S)-Hydroxyhexanoyl-CoA + NAD+ <=> 3-Oxohexanoyl-CoA + NADH + H+ (R04748, EC 1.1.1.35). Catalysed by 3-hydroxyacyl-CoA dehydrogenase: E7V67_013560, E7V67_022330, E7V67_023735.
Step 24: 3-Oxohexanoyl-CoA <=> Butanoyl-CoA + Acetyl-CoA. Acetyl-CoA + Butanoyl-CoA <=> CoA + 3-Oxohexanoyl-CoA (R01177, EC 2.3.1.16, 2.3.1.9). Catalysed by acetyl-CoA C-acetyltransferase: E7V67_012890, E7V67_022325, E7V67_023905, E7V67_026450, E7V67_027900; acetyl-CoA acyltransferase: E7V67_012890, E7V67_022325, E7V67_023730.
Step 25: Butanoyl-CoA <=> Crotonoyl-CoA. Butanoyl-CoA + FAD <=> FADH2 + Crotonoyl-CoA (R01175, EC 1.3.8.1, 1.3.8.7). Catalysed by butyryl-CoA dehydrogenase: E7V67_026460; acyl-CoA dehydrogenase: E7V67_000185, E7V67_006755, E7V67_011845.
Step 26: Crotonoyl-CoA <=> (S)-3-Hydroxybutanoyl-CoA. Reaction R03026. No gene is listed for this step.
Step 27: (S)-3-Hydroxybutanoyl-CoA <=> Acetoacetyl-CoA. (S)-3-Hydroxybutanoyl-CoA + NAD+ <=> Acetoacetyl-CoA + NADH + H+ (R01975, EC 1.1.1.35). Catalysed by 3-hydroxyacyl-CoA dehydrogenase: E7V67_013560, E7V67_022330, E7V67_023735.
Step 28: Acetoacetyl-CoA <=> Acetyl-CoA. 2 Acetyl-CoA <=> CoA + Acetoacetyl-CoA (R00238, EC 2.3.1.16, 2.3.1.9). Catalysed by acetyl-CoA C-acetyltransferase: E7V67_012890, E7V67_022325, E7V67_023905, E7V67_026450, E7V67_027900; acetyl-CoA acyltransferase: E7V67_012890, E7V67_022325, E7V67_023730.

[Further reactions]
- Hexadecanoic acid => Palmitoyl-CoA. ATP + Hexadecanoic acid + CoA <=> AMP + Palmitoyl-CoA + Diphosphate (R01280, EC 6.2.1.3). Catalysed by long-chain-fatty-acid---CoA ligase: E7V67_000170, E7V67_000175, E7V67_012725, E7V67_019945, E7V67_027705.
- Hexadecanoyl-[acp] => 3-Oxostearoyl-[acp]. Hexadecanoyl-[acp] + Malonyl-[acyl-carrier protein] <=> 3-Oxostearoyl-[acp] + Acyl-carrier protein + CO2 (R07762, EC 2.3.1.179, 2.3.1.41). Catalysed by 3-oxoacyl-[acyl-carrier-protein] synthase I: E7V67_004310; 3-oxoacyl-[acyl-carrier-protein] synthase II: fabF.
- 3-Oxostearoyl-[acp] => (3R)-3-Hydroxyoctadecanoyl-[acyl-carrier protein]. 3-Oxostearoyl-[acp] + NADPH + H+ <=> (3R)-3-Hydroxyoctadecanoyl-[acyl-carrier protein] + NADP+ (R07763, EC 1.1.1.100). Catalysed by 3-oxoacyl-[acyl-carrier protein] reductase: fabG, E7V67_005465, E7V67_006645.
- (3R)-3-Hydroxyoctadecanoyl-[acyl-carrier protein] => (2E)-Octadecenoyl-[acp]. (3R)-3-Hydroxyoctadecanoyl-[acyl-carrier protein] <=> (2E)-Octadecenoyl-[acp] + H2O (R07764, EC 2.3.1.-, 4.2.1.-). Catalysed by 3-hydroxyacyl-[acyl-carrier-protein] dehydratase: E7V67_004300, fabZ.
- (2E)-Octadecenoyl-[acp] => Octadecanoyl-[acyl-carrier protein]. (2E)-Octadecenoyl-[acp] + NADH + H+ <=> Octadecanoyl-[acyl-carrier protein] + NAD+ (R07765, EC 1.3.1.9). Catalysed by enoyl-[acyl-carrier protein] reductase I: fabI.
- Links Stearoyl-CoA and Oleoyl-CoA. Stearoyl-CoA + 2 Ferrocytochrome b5 + Oxygen + 2 H+ <=> Oleoyl-CoA + 2 Ferricytochrome b5 + 2 H2O (R02222, EC 1.14.19.1). Catalysed by stearoyl-CoA desaturase (Delta-9 desaturase): E7V67_021055, E7V67_023880, E7V67_023935, E7V67_023940.

[Modules complete in this genome]
- beta-Oxidation, acyl-CoA synthesis (M00086)
- Fatty acid biosynthesis, initiation (M00082)
- Fatty acid biosynthesis, elongation (M00083)
